One subsystem of SRR9275069.asm1 (Gibbons-Lab/2021_microbiome_course_data), a genome-scale metabolic model of an organism or community that the file does not name: 4 reactions and 9 genes.
The model file names no subsystems; reactions are grouped by the subsystem or pathway that their identifiers have in BiGG, VMH, KEGG or MetaCyc, so a group may be only a fragment of its pathway.

1. Methylglyoxal synthase, EC 4.2.3.3
   Dihydroxyacetone phosphate -> Methylglyoxal + Phosphate  (cytosol)
   Genes: k141_37_14 (can also be spontaneous)

2. Aldose reductase (methylglyoxal), EC 1.1.1.-
   H+ + Methylglyoxal + NADPH -> Acetol cytosol + NADP+  (cytosol)
   Genes: k141_21_41 or k141_21_8 or k141_31_154 or k141_48_272 or k141_51_6 or k141_51_8 or k141_52_152

3. D-Lactaldehyde:NAD+ 1-oxidoreductase, EC 1.1.1.78, 1.1.1.79
   H+ + Methylglyoxal + NADH -> D-Lactaldehyde + NAD+  (cytosol)
   Genes: k141_31_154 or k141_52_152

4. Lacaldehyde reductase (R-propane-1,2-diol forming), EC 1.1.1.77
   H+ + D-Lactaldehyde + NADH <-> (R)-Propane-1,2-diol + NAD+  (cytosol)
   Genes: k141_44_25 or k141_52_152

Subsystem: Methylglyoxal Metabolism